Cardiolipin Biosynthesis CL(i-13:0/a-25:0/18:2(9Z,11Z)/i-12:0) (SMP0056566, PW057484)

Organism: Homo sapiens
Category: Metabolite Pathway / Disease

Description:
Cardiolipin (CL) is an important component of the inner mitochondrial membrane where it constitutes about 20% of the total lipid composition. It is essential for the optimal function of numerous enzymes that are involved in mitochondrial energy metabolism. (Wikipedia) Cardiolipin biosynthesis occurs mainly in the mitochondria, but there also exists an alternative synthesis route for CDP-diacylglycerol that takes place in the endoplasmic reticulum. This second route may supplement this pathway. All membrane-localized enzymes are coloured dark green in the image. First, dihydroxyacetone phosphate (or glycerone phosphate) from glycolysis is used by the cytosolic enzyme glycerol-3-phosphate dehydrogenase [NAD(+)] to synthesize sn-glycerol 3-phosphate. Second, the mitochondrial outer membrane enzyme glycerol-3-phosphate acyltransferase esterifies an acyl-group to the sn-1 position of sn-glycerol 3-phosphate to form 1-acyl-sn-glycerol 3-phosphate (lysophosphatidic acid or LPA). Third, the enzyme 1-acyl-sn-glycerol-3-phosphate acyltransferase converts LPA into phosphatidic acid (PA or 1,2-diacyl-sn-glycerol 3-phosphate) by esterifying an acyl-group to the sn-2 position of the glycerol backbone. PA is then transferred to the inner mitochondrial membrane to continue cardiolipin synthesis. Fourth, magnesium-dependent phosphatidate cytidylyltransferase catalyzes the conversion of PA into CDP-diacylglycerol. Fifth, CDP-diacylglycerol--glycerol-3-phosphate 3-phosphatidyltransferase synthesizes phosphatidylglycerophosphate (PGP). Sixth, phosphatidylglycerophosphatase and protein-tyrosine phosphatase dephosphorylates PGP to form phosphatidylglycerol (PG). Last, cardiolipin synthase catalyzes the synthesis of cardiolipin by transferring a phosphatidyl group from a second CDP-diacylglycerol to PG. It requires a divalent metal cation cofactor. Newly synthesized cardiolipins undergo remodeling, a process carried out by the enzyme tafazzin. A mutated tafazzin gene disrupts this post-synthetic remodeling and causes Barth syndrome (BTHS), an X-linked human disease (PMID: 16973164). BTHS patients seem to lack acyl specificity and consequently, many potential cardiolipin species can exist (PMID: 16226238).

Proteins:
Phosphatidate cytidylyltransferase 2 (CDS2, O95674); Cardiolipin synthase (CRLS1, Q9UJA2); CDP-diacylglycerol--glycerol-3-phosphate 3-phosphatidyltransferase, mitochondrial (PGS1, Q32NB8); Glycerol-3-phosphate acyltransferase 1, mitochondrial (GPAM, Q9HCL2); Glycerol-3-phosphate dehydrogenase [NAD(+)], cytoplasmic (GPD1, P21695); Phosphatidylglycerophosphatase and protein-tyrosine phosphatase 1 (PTPMT1, Q8WUK0); 1-acyl-sn-glycerol-3-phosphate acyltransferase epsilon (AGPAT5, Q9NUQ2)

Metabolites:
Anteisopentacosanoyl-CoA; CDP-DG(18:2(9Z,11Z)/i-12:0); CDP-DG(i-13:0/a-25:0); CL(i-13:0/a-25:0/18:2(9Z,11Z)/i-12:0); Coenzyme A; Cytidine monophosphate; Cytidine triphosphate; Dihydroxyacetone phosphate; Glycerol 3-phosphate; Hydrogen Ion; Isotridecanoyl-CoA; LPA(i-13:0/0:0); NAD; NADH; PA(i-13:0/a-25:0); PG(i-13:0/a-25:0); PGP(i-13:0/a-25:0); Phosphate; Pyrophosphate; Water

Reactions and transport:
1. NADH + Dihydroxyacetone phosphate + Hydrogen Ion => NAD + Glycerol 3-phosphate; catalyst: Glycerol-3-phosphate dehydrogenase [NAD(+)], cytoplasmic (GPD1)
2. Isotridecanoyl-CoA + Glycerol 3-phosphate => Coenzyme A + LPA(i-13:0/0:0); catalyst: Glycerol-3-phosphate acyltransferase 1, mitochondrial (GPAM)
3. LPA(i-13:0/0:0) + Anteisopentacosanoyl-CoA => Coenzyme A + PA(i-13:0/a-25:0); catalyst: 1-acyl-sn-glycerol-3-phosphate acyltransferase epsilon (AGPAT5)
4. Cytidine triphosphate + PA(i-13:0/a-25:0) => CDP-DG(i-13:0/a-25:0) + Pyrophosphate; catalyst: Phosphatidate cytidylyltransferase 2 (CDS2); EC 2.7.7.41
5. CDP-DG(i-13:0/a-25:0) + Glycerol 3-phosphate => Cytidine monophosphate + PGP(i-13:0/a-25:0); catalyst: CDP-diacylglycerol--glycerol-3-phosphate 3-phosphatidyltransferase, mitochondrial (PGS1); EC 2.7.8.5
6. Water + PGP(i-13:0/a-25:0) => PG(i-13:0/a-25:0) + Phosphate; catalyst: Phosphatidylglycerophosphatase and protein-tyrosine phosphatase 1 (PTPMT1)
7. CDP-DG(18:2(9Z,11Z)/i-12:0) + PG(i-13:0/a-25:0) => Cytidine monophosphate + CL(i-13:0/a-25:0/18:2(9Z,11Z)/i-12:0); catalyst: Cardiolipin synthase (CRLS1)

Linked pathways:
Glycolysis via Dihydroxyacetone phosphate

References:
PMID 16678169, PMID 21173190, PMID 22409430, PMID 18238778, PMID 16460752, PMID 24549054, PMID 7772607, PMID 14702039, PMID 17974005